SRR9275262.asm1 (Gibbons-Lab/2021_microbiome_course_data): Riboflavin metabolism
Organism: an organism or community that the file does not name
3 reactions and 6 genes.
The model file names no subsystems; reactions are grouped by the subsystem or pathway that their identifiers have in BiGG, VMH, KEGG or MetaCyc, so a group may be only a fragment of its pathway.

reaction | equation | compartment | EC | gene rule | PMID
ACP1_FMN: Acid phosphatase (FMN) | FMN C17H19N4O9P + H2O → Phosphate + Riboflavin C17H20N4O6 | cytosol | 3.1.3.102, 3.1.3.2 | k141_103_46 or k141_143_237 or k141_164_21 or k141_166_9 | -
GTPCII: GTP cyclohydrolase II | GTP + 3 H2O → 2 5 Diamino 6 hydroxy 4 5 phosphoribosylamino pyrimidine + Formate + 2 H+ + Diphosphate | cytosol | - | k141_99_20 | -
DHPPDA: Diaminohydroxyphosphoribosylaminopyrimidine deaminase | 2 5 Diamino 6 hydroxy 4 5 phosphoribosylamino pyrimidine + H2O + H+ → 5-Amino-6-(5'-phosphoribosylamino)uracil + Ammonium | cytosol | - | k141_12_11 | -